One subsystem of The Consensus Genome-Scale Metabolic Model of Yeast (vttresearch/Comp2GPR), a genome-scale metabolic model of Saccharomyces cerevisiae S288C: 131 reactions and 104 genes (part 9 of 10).

109. O-acetyl-L-serine transport
   O-acetyl-L-serine [cytoplasm] ⇌ O-acetyl-L-serine [mitochondrion]
   Genes: (COX9 [YDL067C] and COX3 [Q0275] and COX12 [YLR038C] and COX13 [YGL191W] and COX2 [Q0250] and COX1 [Q0045] and COX4 [YGL187C]) or (QCR10 [YHR001W-A] and COX3 [Q0275] and COX2 [Q0250]) or (COX3 [Q0275] and COX12 [YLR038C] and COX2 [Q0250] and COX6 [YHR051W] and COX1 [Q0045]) or (COX9 [YDL067C] and COX3 [Q0275] and COX12 [YLR038C] and COX2 [Q0250] and COX8 [YLR395C]) or (COX9 [YDL067C] and COX3 [Q0275] and COX12 [YLR038C] and COX2 [Q0250] and COX7 [YMR256C]) or (COX5A [YNL052W] and COX9 [YDL067C] and COX3 [Q0275] and COX12 [YLR038C] and COX2 [Q0250]) or (DHH1 [YDL160C] and COX3 [Q0275]) or (SSL2 [YIL143C] and RAD3 [YER171W] and COX3 [Q0275] and COX7 [YMR256C]) or (MCM6 [YGL201C] and COX7 [YMR256C] and MCM2 [YBL023C]) or (MCM7 [YBR202W] and COX7 [YMR256C] and MCM2 [YBL023C]) or (DHR2 [YKL078W] and FAL1 [YDR021W]) or (RVB1 [YDR190C] and RVB2 [YPL235W] and SWR1 [YDR334W]) or (INO80 [YGL150C] and RVB1 [YDR190C]) or (COX7 [YMR256C] and MCM3 [YEL032W] and MCM2 [YBL023C]) or (SSL2 [YIL143C] and QCR10 [YHR001W-A] and RAD3 [YER171W]) or (DBP5 [YOR046C] and RAD3 [YER171W]) or (BRR2 [YER172C] and PRP28 [YDR243C]) or (COX6 [YHR051W] and COX9 [YDL067C] and COX12 [YLR038C]) or (COX1 [Q0045] and ATP2 [YJR121W]) or (LHS1 [YKL073W] and KAR2 [YJL034W]) or (COX7 [YMR256C] and MCM5 [YLR274W]) or (COX6 [YHR051W] and AFG2 [YLR397C] and COX12 [YLR038C]) or (MCM4 [YPR019W] and COX7 [YMR256C]) or YND1 [YER005W] or YCF1 [YDR135C] or DED1 [YOR204W] or ENA2 [YDR039C] or DBP3 [YGL078C] or PCA1 [YBR295W] or ENA1 [YDR040C] or CHL1 [YPL008W] or FUN30 [YAL019W] or DBP8 [YHR169W] or YRF1-3 [YGR296W] or DBP1 [YPL119C] or HAS1 [YMR290C] or YLR419W or STE6 [YKL209C] or YRF1-2 [YER190W] or YIL177C or HMI1 [YOL095C] or YLL066C or PRP22 [YER013W] or ROK1 [YGL171W] or STH1 [YIL126W] or SPB4 [YFL002C] or VMA1 [YDL185W] or SPF1 [YEL031W] or SKI2 [YLR398C] or YRF1-5 [YLR467W] or PMA1 [YGL008C] or PMA2 [YPL036W] or PRP43 [YGL120C] or SSB1 [YDL229W] or DRS1 [YLL008W] or CDC48 [YDL126C] or RAD26 [YJR035W] or YJL225C or YRF1-4 [YLR466W] or YPR204W or CCC2 [YDR270W] or DNA2 [YHR164C] or ECM32 [YER176W] or RAD54 [YGL163C] or YRF1-7 [YPL283C] or PMR1 [YGL167C] or HCA4 [YJL033W] or YBT1 [YLL048C] or RRM3 [YHR031C] or YPK9 [YOR291W] or YLL067C or PIF1 [YML061C] or TIF1 [YKR059W] or YRF1-6 [YNL339C] or YRF1-1 [YDR545W] or SLH1 [YGR271W] or TIF2 [YJL138C] or DBP10 [YDL031W] or SSB2 [YNL209W] or YEL077C or SUV3 [YPL029W] or COQ6 [YGR255C] or YML133C or YRF1-8 [YOR396W] or SGS1 [YMR190C] or SUB2 [YDL084W] or DBP6 [YNR038W] or RRP3 [YHR065C] or DBP2 [YNL112W] or HCS1 [YKL017C] or MRH4 [YGL064C] or MSS116 [YDR194C] or ECM16 [YMR128W]
   Note: added after Gapfilling (PR #185); rhea:29659;unknown transporter

110. hydrogen sulfide transport
   hydrogen sulfide [cytoplasm] ⇌ hydrogen sulfide [mitochondrion]
   Genes: (COX9 [YDL067C] and COX3 [Q0275] and COX12 [YLR038C] and COX13 [YGL191W] and COX2 [Q0250] and COX1 [Q0045] and COX4 [YGL187C]) or (QCR10 [YHR001W-A] and COX3 [Q0275] and COX2 [Q0250]) or (COX3 [Q0275] and COX12 [YLR038C] and COX2 [Q0250] and COX6 [YHR051W] and COX1 [Q0045]) or (COX9 [YDL067C] and COX3 [Q0275] and COX12 [YLR038C] and COX2 [Q0250] and COX8 [YLR395C]) or (COX9 [YDL067C] and COX3 [Q0275] and COX12 [YLR038C] and COX2 [Q0250] and COX7 [YMR256C]) or (COX5A [YNL052W] and COX9 [YDL067C] and COX3 [Q0275] and COX12 [YLR038C] and COX2 [Q0250]) or (DHH1 [YDL160C] and COX3 [Q0275]) or (SSL2 [YIL143C] and RAD3 [YER171W] and COX3 [Q0275] and COX7 [YMR256C]) or (MCM6 [YGL201C] and COX7 [YMR256C] and MCM2 [YBL023C]) or (MCM7 [YBR202W] and COX7 [YMR256C] and MCM2 [YBL023C]) or (DHR2 [YKL078W] and FAL1 [YDR021W]) or (RVB1 [YDR190C] and RVB2 [YPL235W] and SWR1 [YDR334W]) or (INO80 [YGL150C] and RVB1 [YDR190C]) or (COX7 [YMR256C] and MCM3 [YEL032W] and MCM2 [YBL023C]) or (SSL2 [YIL143C] and QCR10 [YHR001W-A] and RAD3 [YER171W]) or (DBP5 [YOR046C] and RAD3 [YER171W]) or (BRR2 [YER172C] and PRP28 [YDR243C]) or (COX6 [YHR051W] and COX9 [YDL067C] and COX12 [YLR038C]) or (COX1 [Q0045] and ATP2 [YJR121W]) or (LHS1 [YKL073W] and KAR2 [YJL034W]) or (COX7 [YMR256C] and MCM5 [YLR274W]) or (COX6 [YHR051W] and AFG2 [YLR397C] and COX12 [YLR038C]) or (MCM4 [YPR019W] and COX7 [YMR256C]) or YND1 [YER005W] or YCF1 [YDR135C] or DED1 [YOR204W] or ENA2 [YDR039C] or DBP3 [YGL078C] or PCA1 [YBR295W] or ENA1 [YDR040C] or CHL1 [YPL008W] or FUN30 [YAL019W] or DBP8 [YHR169W] or YRF1-3 [YGR296W] or DBP1 [YPL119C] or HAS1 [YMR290C] or YLR419W or STE6 [YKL209C] or YRF1-2 [YER190W] or YIL177C or HMI1 [YOL095C] or YLL066C or PRP22 [YER013W] or ROK1 [YGL171W] or STH1 [YIL126W] or SPB4 [YFL002C] or VMA1 [YDL185W] or SPF1 [YEL031W] or SKI2 [YLR398C] or YRF1-5 [YLR467W] or PMA1 [YGL008C] or PMA2 [YPL036W] or PRP43 [YGL120C] or SSB1 [YDL229W] or DRS1 [YLL008W] or CDC48 [YDL126C] or RAD26 [YJR035W] or YJL225C or YRF1-4 [YLR466W] or YPR204W or CCC2 [YDR270W] or DNA2 [YHR164C] or ECM32 [YER176W] or RAD54 [YGL163C] or YRF1-7 [YPL283C] or PMR1 [YGL167C] or HCA4 [YJL033W] or YBT1 [YLL048C] or RRM3 [YHR031C] or YPK9 [YOR291W] or YLL067C or PIF1 [YML061C] or TIF1 [YKR059W] or YRF1-6 [YNL339C] or YRF1-1 [YDR545W] or SLH1 [YGR271W] or TIF2 [YJL138C] or DBP10 [YDL031W] or SSB2 [YNL209W] or YEL077C or SUV3 [YPL029W] or COQ6 [YGR255C] or YML133C or YRF1-8 [YOR396W] or SGS1 [YMR190C] or SUB2 [YDL084W] or DBP6 [YNR038W] or RRP3 [YHR065C] or DBP2 [YNL112W] or HCS1 [YKL017C] or MRH4 [YGL064C] or MSS116 [YDR194C] or ECM16 [YMR128W]
   Note: added after Gapfilling (PR #185); seed:rxn08689; unknown transporter

111. L-cysteinylglycine transport
   H+ [cytoplasm] + L-cysteinylglycine [cytoplasm] ⇌ H+ [mitochondrion] + L-cysteinylglycine [mitochondrion]
   Genes: (COX9 [YDL067C] and COX3 [Q0275] and COX12 [YLR038C] and COX13 [YGL191W] and COX2 [Q0250] and COX1 [Q0045] and COX4 [YGL187C]) or (QCR10 [YHR001W-A] and COX3 [Q0275] and COX2 [Q0250]) or (COX3 [Q0275] and COX12 [YLR038C] and COX2 [Q0250] and COX6 [YHR051W] and COX1 [Q0045]) or (COX9 [YDL067C] and COX3 [Q0275] and COX12 [YLR038C] and COX2 [Q0250] and COX8 [YLR395C]) or (COX9 [YDL067C] and COX3 [Q0275] and COX12 [YLR038C] and COX2 [Q0250] and COX7 [YMR256C]) or (COX5A [YNL052W] and COX9 [YDL067C] and COX3 [Q0275] and COX12 [YLR038C] and COX2 [Q0250]) or (DHH1 [YDL160C] and COX3 [Q0275]) or (SSL2 [YIL143C] and RAD3 [YER171W] and COX3 [Q0275] and COX7 [YMR256C]) or (MCM6 [YGL201C] and COX7 [YMR256C] and MCM2 [YBL023C]) or (MCM7 [YBR202W] and COX7 [YMR256C] and MCM2 [YBL023C]) or (DHR2 [YKL078W] and FAL1 [YDR021W]) or (RVB1 [YDR190C] and RVB2 [YPL235W] and SWR1 [YDR334W]) or (INO80 [YGL150C] and RVB1 [YDR190C]) or (COX7 [YMR256C] and MCM3 [YEL032W] and MCM2 [YBL023C]) or (SSL2 [YIL143C] and QCR10 [YHR001W-A] and RAD3 [YER171W]) or (DBP5 [YOR046C] and RAD3 [YER171W]) or (BRR2 [YER172C] and PRP28 [YDR243C]) or (COX6 [YHR051W] and COX9 [YDL067C] and COX12 [YLR038C]) or (COX1 [Q0045] and ATP2 [YJR121W]) or (LHS1 [YKL073W] and KAR2 [YJL034W]) or (COX7 [YMR256C] and MCM5 [YLR274W]) or (COX6 [YHR051W] and AFG2 [YLR397C] and COX12 [YLR038C]) or (MCM4 [YPR019W] and COX7 [YMR256C]) or YND1 [YER005W] or YCF1 [YDR135C] or DED1 [YOR204W] or ENA2 [YDR039C] or DBP3 [YGL078C] or PCA1 [YBR295W] or ENA1 [YDR040C] or CHL1 [YPL008W] or FUN30 [YAL019W] or DBP8 [YHR169W] or YRF1-3 [YGR296W] or DBP1 [YPL119C] or HAS1 [YMR290C] or YLR419W or STE6 [YKL209C] or YRF1-2 [YER190W] or YIL177C or HMI1 [YOL095C] or YLL066C or PRP22 [YER013W] or ROK1 [YGL171W] or STH1 [YIL126W] or SPB4 [YFL002C] or VMA1 [YDL185W] or SPF1 [YEL031W] or SKI2 [YLR398C] or YRF1-5 [YLR467W] or PMA1 [YGL008C] or PMA2 [YPL036W] or PRP43 [YGL120C] or SSB1 [YDL229W] or DRS1 [YLL008W] or CDC48 [YDL126C] or RAD26 [YJR035W] or YJL225C or YRF1-4 [YLR466W] or YPR204W or CCC2 [YDR270W] or DNA2 [YHR164C] or ECM32 [YER176W] or RAD54 [YGL163C] or YRF1-7 [YPL283C] or PMR1 [YGL167C] or HCA4 [YJL033W] or YBT1 [YLL048C] or RRM3 [YHR031C] or YPK9 [YOR291W] or YLL067C or PIF1 [YML061C] or TIF1 [YKR059W] or YRF1-6 [YNL339C] or YRF1-1 [YDR545W] or SLH1 [YGR271W] or TIF2 [YJL138C] or DBP10 [YDL031W] or SSB2 [YNL209W] or YEL077C or SUV3 [YPL029W] or COQ6 [YGR255C] or YML133C or YRF1-8 [YOR396W] or SGS1 [YMR190C] or SUB2 [YDL084W] or DBP6 [YNR038W] or RRP3 [YHR065C] or DBP2 [YNL112W] or HCS1 [YKL017C] or MRH4 [YGL064C] or MSS116 [YDR194C] or ECM16 [YMR128W]
   Note: added after Gapfilling (PR #185); seed:rxn05529; unknown transporter

112. thiosulfate transport
   thiosulfate [cytoplasm] ⇌ thiosulfate [mitochondrion]
   Genes: (COX9 [YDL067C] and COX3 [Q0275] and COX12 [YLR038C] and COX13 [YGL191W] and COX2 [Q0250] and COX1 [Q0045] and COX4 [YGL187C]) or (QCR10 [YHR001W-A] and COX3 [Q0275] and COX2 [Q0250]) or (COX3 [Q0275] and COX12 [YLR038C] and COX2 [Q0250] and COX6 [YHR051W] and COX1 [Q0045]) or (COX9 [YDL067C] and COX3 [Q0275] and COX12 [YLR038C] and COX2 [Q0250] and COX8 [YLR395C]) or (COX9 [YDL067C] and COX3 [Q0275] and COX12 [YLR038C] and COX2 [Q0250] and COX7 [YMR256C]) or (COX5A [YNL052W] and COX9 [YDL067C] and COX3 [Q0275] and COX12 [YLR038C] and COX2 [Q0250]) or (DHH1 [YDL160C] and COX3 [Q0275]) or (SSL2 [YIL143C] and RAD3 [YER171W] and COX3 [Q0275] and COX7 [YMR256C]) or (MCM6 [YGL201C] and COX7 [YMR256C] and MCM2 [YBL023C]) or (MCM7 [YBR202W] and COX7 [YMR256C] and MCM2 [YBL023C]) or (DHR2 [YKL078W] and FAL1 [YDR021W]) or (RVB1 [YDR190C] and RVB2 [YPL235W] and SWR1 [YDR334W]) or (INO80 [YGL150C] and RVB1 [YDR190C]) or (COX7 [YMR256C] and MCM3 [YEL032W] and MCM2 [YBL023C]) or (SSL2 [YIL143C] and QCR10 [YHR001W-A] and RAD3 [YER171W]) or (DBP5 [YOR046C] and RAD3 [YER171W]) or (BRR2 [YER172C] and PRP28 [YDR243C]) or (COX6 [YHR051W] and COX9 [YDL067C] and COX12 [YLR038C]) or (COX1 [Q0045] and ATP2 [YJR121W]) or (LHS1 [YKL073W] and KAR2 [YJL034W]) or (COX7 [YMR256C] and MCM5 [YLR274W]) or (COX6 [YHR051W] and AFG2 [YLR397C] and COX12 [YLR038C]) or (MCM4 [YPR019W] and COX7 [YMR256C]) or YND1 [YER005W] or YCF1 [YDR135C] or DED1 [YOR204W] or ENA2 [YDR039C] or DBP3 [YGL078C] or PCA1 [YBR295W] or ENA1 [YDR040C] or CHL1 [YPL008W] or FUN30 [YAL019W] or DBP8 [YHR169W] or YRF1-3 [YGR296W] or DBP1 [YPL119C] or HAS1 [YMR290C] or YLR419W or STE6 [YKL209C] or YRF1-2 [YER190W] or YIL177C or HMI1 [YOL095C] or YLL066C or PRP22 [YER013W] or ROK1 [YGL171W] or STH1 [YIL126W] or SPB4 [YFL002C] or VMA1 [YDL185W] or SPF1 [YEL031W] or SKI2 [YLR398C] or YRF1-5 [YLR467W] or PMA1 [YGL008C] or PMA2 [YPL036W] or PRP43 [YGL120C] or SSB1 [YDL229W] or DRS1 [YLL008W] or CDC48 [YDL126C] or RAD26 [YJR035W] or YJL225C or YRF1-4 [YLR466W] or YPR204W or CCC2 [YDR270W] or DNA2 [YHR164C] or ECM32 [YER176W] or RAD54 [YGL163C] or YRF1-7 [YPL283C] or PMR1 [YGL167C] or HCA4 [YJL033W] or YBT1 [YLL048C] or RRM3 [YHR031C] or YPK9 [YOR291W] or YLL067C or PIF1 [YML061C] or TIF1 [YKR059W] or YRF1-6 [YNL339C] or YRF1-1 [YDR545W] or SLH1 [YGR271W] or TIF2 [YJL138C] or DBP10 [YDL031W] or SSB2 [YNL209W] or YEL077C or SUV3 [YPL029W] or COQ6 [YGR255C] or YML133C or YRF1-8 [YOR396W] or SGS1 [YMR190C] or SUB2 [YDL084W] or DBP6 [YNR038W] or RRP3 [YHR065C] or DBP2 [YNL112W] or HCS1 [YKL017C] or MRH4 [YGL064C] or MSS116 [YDR194C] or ECM16 [YMR128W]
   Note: added after Gapfilling (PR #185); rhea:32807; unknown transporter

113. sulphite transport
   sulphite [cytoplasm] ⇌ sulphite [mitochondrion]
   Genes: (COX9 [YDL067C] and COX3 [Q0275] and COX12 [YLR038C] and COX13 [YGL191W] and COX2 [Q0250] and COX1 [Q0045] and COX4 [YGL187C]) or (QCR10 [YHR001W-A] and COX3 [Q0275] and COX2 [Q0250]) or (COX3 [Q0275] and COX12 [YLR038C] and COX2 [Q0250] and COX6 [YHR051W] and COX1 [Q0045]) or (COX9 [YDL067C] and COX3 [Q0275] and COX12 [YLR038C] and COX2 [Q0250] and COX8 [YLR395C]) or (COX9 [YDL067C] and COX3 [Q0275] and COX12 [YLR038C] and COX2 [Q0250] and COX7 [YMR256C]) or (COX5A [YNL052W] and COX9 [YDL067C] and COX3 [Q0275] and COX12 [YLR038C] and COX2 [Q0250]) or (DHH1 [YDL160C] and COX3 [Q0275]) or (SSL2 [YIL143C] and RAD3 [YER171W] and COX3 [Q0275] and COX7 [YMR256C]) or (MCM6 [YGL201C] and COX7 [YMR256C] and MCM2 [YBL023C]) or (MCM7 [YBR202W] and COX7 [YMR256C] and MCM2 [YBL023C]) or (DHR2 [YKL078W] and FAL1 [YDR021W]) or (RVB1 [YDR190C] and RVB2 [YPL235W] and SWR1 [YDR334W]) or (INO80 [YGL150C] and RVB1 [YDR190C]) or (COX7 [YMR256C] and MCM3 [YEL032W] and MCM2 [YBL023C]) or (SSL2 [YIL143C] and QCR10 [YHR001W-A] and RAD3 [YER171W]) or (DBP5 [YOR046C] and RAD3 [YER171W]) or (BRR2 [YER172C] and PRP28 [YDR243C]) or (COX6 [YHR051W] and COX9 [YDL067C] and COX12 [YLR038C]) or (COX1 [Q0045] and ATP2 [YJR121W]) or (LHS1 [YKL073W] and KAR2 [YJL034W]) or (COX7 [YMR256C] and MCM5 [YLR274W]) or (COX6 [YHR051W] and AFG2 [YLR397C] and COX12 [YLR038C]) or (MCM4 [YPR019W] and COX7 [YMR256C]) or YND1 [YER005W] or YCF1 [YDR135C] or DED1 [YOR204W] or ENA2 [YDR039C] or DBP3 [YGL078C] or PCA1 [YBR295W] or ENA1 [YDR040C] or CHL1 [YPL008W] or FUN30 [YAL019W] or DBP8 [YHR169W] or YRF1-3 [YGR296W] or DBP1 [YPL119C] or HAS1 [YMR290C] or YLR419W or STE6 [YKL209C] or YRF1-2 [YER190W] or YIL177C or HMI1 [YOL095C] or YLL066C or PRP22 [YER013W] or ROK1 [YGL171W] or STH1 [YIL126W] or SPB4 [YFL002C] or VMA1 [YDL185W] or SPF1 [YEL031W] or SKI2 [YLR398C] or YRF1-5 [YLR467W] or PMA1 [YGL008C] or PMA2 [YPL036W] or PRP43 [YGL120C] or SSB1 [YDL229W] or DRS1 [YLL008W] or CDC48 [YDL126C] or RAD26 [YJR035W] or YJL225C or YRF1-4 [YLR466W] or YPR204W or CCC2 [YDR270W] or DNA2 [YHR164C] or ECM32 [YER176W] or RAD54 [YGL163C] or YRF1-7 [YPL283C] or PMR1 [YGL167C] or HCA4 [YJL033W] or YBT1 [YLL048C] or RRM3 [YHR031C] or YPK9 [YOR291W] or YLL067C or PIF1 [YML061C] or TIF1 [YKR059W] or YRF1-6 [YNL339C] or YRF1-1 [YDR545W] or SLH1 [YGR271W] or TIF2 [YJL138C] or DBP10 [YDL031W] or SSB2 [YNL209W] or YEL077C or SUV3 [YPL029W] or COQ6 [YGR255C] or YML133C or YRF1-8 [YOR396W] or SGS1 [YMR190C] or SUB2 [YDL084W] or DBP6 [YNR038W] or RRP3 [YHR065C] or DBP2 [YNL112W] or HCS1 [YKL017C] or MRH4 [YGL064C] or MSS116 [YDR194C] or ECM16 [YMR128W]
   Note: added after Gapfilling (PR #185); seed:rxn09260; unknown transporter

114. ethyl hexanoate transport, mitochondrial
   ethyl hexanoate [mitochondrion] ⇌ ethyl hexanoate [cytoplasm]
   Genes: (COX9 [YDL067C] and COX3 [Q0275] and COX12 [YLR038C] and COX13 [YGL191W] and COX2 [Q0250] and COX1 [Q0045] and COX4 [YGL187C]) or (QCR10 [YHR001W-A] and COX3 [Q0275] and COX2 [Q0250]) or (COX3 [Q0275] and COX12 [YLR038C] and COX2 [Q0250] and COX6 [YHR051W] and COX1 [Q0045]) or (COX9 [YDL067C] and COX3 [Q0275] and COX12 [YLR038C] and COX2 [Q0250] and COX8 [YLR395C]) or (COX9 [YDL067C] and COX3 [Q0275] and COX12 [YLR038C] and COX2 [Q0250] and COX7 [YMR256C]) or (COX5A [YNL052W] and COX9 [YDL067C] and COX3 [Q0275] and COX12 [YLR038C] and COX2 [Q0250]) or (DHH1 [YDL160C] and COX3 [Q0275]) or (SSL2 [YIL143C] and RAD3 [YER171W] and COX3 [Q0275] and COX7 [YMR256C]) or (MCM6 [YGL201C] and COX7 [YMR256C] and MCM2 [YBL023C]) or (MCM7 [YBR202W] and COX7 [YMR256C] and MCM2 [YBL023C]) or (DHR2 [YKL078W] and FAL1 [YDR021W]) or (RVB1 [YDR190C] and RVB2 [YPL235W] and SWR1 [YDR334W]) or (INO80 [YGL150C] and RVB1 [YDR190C]) or (COX7 [YMR256C] and MCM3 [YEL032W] and MCM2 [YBL023C]) or (SSL2 [YIL143C] and QCR10 [YHR001W-A] and RAD3 [YER171W]) or (DBP5 [YOR046C] and RAD3 [YER171W]) or (BRR2 [YER172C] and PRP28 [YDR243C]) or (COX6 [YHR051W] and COX9 [YDL067C] and COX12 [YLR038C]) or (COX1 [Q0045] and ATP2 [YJR121W]) or (LHS1 [YKL073W] and KAR2 [YJL034W]) or (COX7 [YMR256C] and MCM5 [YLR274W]) or (COX6 [YHR051W] and AFG2 [YLR397C] and COX12 [YLR038C]) or (MCM4 [YPR019W] and COX7 [YMR256C]) or YND1 [YER005W] or YCF1 [YDR135C] or DED1 [YOR204W] or ENA2 [YDR039C] or DBP3 [YGL078C] or PCA1 [YBR295W] or ENA1 [YDR040C] or CHL1 [YPL008W] or FUN30 [YAL019W] or DBP8 [YHR169W] or YRF1-3 [YGR296W] or DBP1 [YPL119C] or HAS1 [YMR290C] or YLR419W or STE6 [YKL209C] or YRF1-2 [YER190W] or YIL177C or HMI1 [YOL095C] or YLL066C or PRP22 [YER013W] or ROK1 [YGL171W] or STH1 [YIL126W] or SPB4 [YFL002C] or VMA1 [YDL185W] or SPF1 [YEL031W] or SKI2 [YLR398C] or YRF1-5 [YLR467W] or PMA1 [YGL008C] or PMA2 [YPL036W] or PRP43 [YGL120C] or SSB1 [YDL229W] or DRS1 [YLL008W] or CDC48 [YDL126C] or RAD26 [YJR035W] or YJL225C or YRF1-4 [YLR466W] or YPR204W or CCC2 [YDR270W] or DNA2 [YHR164C] or ECM32 [YER176W] or RAD54 [YGL163C] or YRF1-7 [YPL283C] or PMR1 [YGL167C] or HCA4 [YJL033W] or YBT1 [YLL048C] or RRM3 [YHR031C] or YPK9 [YOR291W] or YLL067C or PIF1 [YML061C] or TIF1 [YKR059W] or YRF1-6 [YNL339C] or YRF1-1 [YDR545W] or SLH1 [YGR271W] or TIF2 [YJL138C] or DBP10 [YDL031W] or SSB2 [YNL209W] or YEL077C or SUV3 [YPL029W] or COQ6 [YGR255C] or YML133C or YRF1-8 [YOR396W] or SGS1 [YMR190C] or SUB2 [YDL084W] or DBP6 [YNR038W] or RRP3 [YHR065C] or DBP2 [YNL112W] or HCS1 [YKL017C] or MRH4 [YGL064C] or MSS116 [YDR194C] or ECM16 [YMR128W]
   Note: added for FA ester pathways (PR #190)

115. ethyl octanoate transport, mitochondrial
   ethyl octanoate [mitochondrion] ⇌ ethyl octanoate [cytoplasm]
   Genes: (COX9 [YDL067C] and COX3 [Q0275] and COX12 [YLR038C] and COX13 [YGL191W] and COX2 [Q0250] and COX1 [Q0045] and COX4 [YGL187C]) or (QCR10 [YHR001W-A] and COX3 [Q0275] and COX2 [Q0250]) or (COX3 [Q0275] and COX12 [YLR038C] and COX2 [Q0250] and COX6 [YHR051W] and COX1 [Q0045]) or (COX9 [YDL067C] and COX3 [Q0275] and COX12 [YLR038C] and COX2 [Q0250] and COX8 [YLR395C]) or (COX9 [YDL067C] and COX3 [Q0275] and COX12 [YLR038C] and COX2 [Q0250] and COX7 [YMR256C]) or (COX5A [YNL052W] and COX9 [YDL067C] and COX3 [Q0275] and COX12 [YLR038C] and COX2 [Q0250]) or (DHH1 [YDL160C] and COX3 [Q0275]) or (SSL2 [YIL143C] and RAD3 [YER171W] and COX3 [Q0275] and COX7 [YMR256C]) or (MCM6 [YGL201C] and COX7 [YMR256C] and MCM2 [YBL023C]) or (MCM7 [YBR202W] and COX7 [YMR256C] and MCM2 [YBL023C]) or (DHR2 [YKL078W] and FAL1 [YDR021W]) or (RVB1 [YDR190C] and RVB2 [YPL235W] and SWR1 [YDR334W]) or (INO80 [YGL150C] and RVB1 [YDR190C]) or (COX7 [YMR256C] and MCM3 [YEL032W] and MCM2 [YBL023C]) or (SSL2 [YIL143C] and QCR10 [YHR001W-A] and RAD3 [YER171W]) or (DBP5 [YOR046C] and RAD3 [YER171W]) or (BRR2 [YER172C] and PRP28 [YDR243C]) or (COX6 [YHR051W] and COX9 [YDL067C] and COX12 [YLR038C]) or (COX1 [Q0045] and ATP2 [YJR121W]) or (LHS1 [YKL073W] and KAR2 [YJL034W]) or (COX7 [YMR256C] and MCM5 [YLR274W]) or (COX6 [YHR051W] and AFG2 [YLR397C] and COX12 [YLR038C]) or (MCM4 [YPR019W] and COX7 [YMR256C]) or YND1 [YER005W] or YCF1 [YDR135C] or DED1 [YOR204W] or ENA2 [YDR039C] or DBP3 [YGL078C] or PCA1 [YBR295W] or ENA1 [YDR040C] or CHL1 [YPL008W] or FUN30 [YAL019W] or DBP8 [YHR169W] or YRF1-3 [YGR296W] or DBP1 [YPL119C] or HAS1 [YMR290C] or YLR419W or STE6 [YKL209C] or YRF1-2 [YER190W] or YIL177C or HMI1 [YOL095C] or YLL066C or PRP22 [YER013W] or ROK1 [YGL171W] or STH1 [YIL126W] or SPB4 [YFL002C] or VMA1 [YDL185W] or SPF1 [YEL031W] or SKI2 [YLR398C] or YRF1-5 [YLR467W] or PMA1 [YGL008C] or PMA2 [YPL036W] or PRP43 [YGL120C] or SSB1 [YDL229W] or DRS1 [YLL008W] or CDC48 [YDL126C] or RAD26 [YJR035W] or YJL225C or YRF1-4 [YLR466W] or YPR204W or CCC2 [YDR270W] or DNA2 [YHR164C] or ECM32 [YER176W] or RAD54 [YGL163C] or YRF1-7 [YPL283C] or PMR1 [YGL167C] or HCA4 [YJL033W] or YBT1 [YLL048C] or RRM3 [YHR031C] or YPK9 [YOR291W] or YLL067C or PIF1 [YML061C] or TIF1 [YKR059W] or YRF1-6 [YNL339C] or YRF1-1 [YDR545W] or SLH1 [YGR271W] or TIF2 [YJL138C] or DBP10 [YDL031W] or SSB2 [YNL209W] or YEL077C or SUV3 [YPL029W] or COQ6 [YGR255C] or YML133C or YRF1-8 [YOR396W] or SGS1 [YMR190C] or SUB2 [YDL084W] or DBP6 [YNR038W] or RRP3 [YHR065C] or DBP2 [YNL112W] or HCS1 [YKL017C] or MRH4 [YGL064C] or MSS116 [YDR194C] or ECM16 [YMR128W]
   Note: added for FA ester pathways (PR #190)

116. ethyl butanoate transport, mitochondrial
   ethyl butanoate [mitochondrion] ⇌ ethyl butanoate [cytoplasm]
   Genes: (COX9 [YDL067C] and COX3 [Q0275] and COX12 [YLR038C] and COX13 [YGL191W] and COX2 [Q0250] and COX1 [Q0045] and COX4 [YGL187C]) or (QCR10 [YHR001W-A] and COX3 [Q0275] and COX2 [Q0250]) or (COX3 [Q0275] and COX12 [YLR038C] and COX2 [Q0250] and COX6 [YHR051W] and COX1 [Q0045]) or (COX9 [YDL067C] and COX3 [Q0275] and COX12 [YLR038C] and COX2 [Q0250] and COX8 [YLR395C]) or (COX9 [YDL067C] and COX3 [Q0275] and COX12 [YLR038C] and COX2 [Q0250] and COX7 [YMR256C]) or (COX5A [YNL052W] and COX9 [YDL067C] and COX3 [Q0275] and COX12 [YLR038C] and COX2 [Q0250]) or (DHH1 [YDL160C] and COX3 [Q0275]) or (SSL2 [YIL143C] and RAD3 [YER171W] and COX3 [Q0275] and COX7 [YMR256C]) or (MCM6 [YGL201C] and COX7 [YMR256C] and MCM2 [YBL023C]) or (MCM7 [YBR202W] and COX7 [YMR256C] and MCM2 [YBL023C]) or (DHR2 [YKL078W] and FAL1 [YDR021W]) or (RVB1 [YDR190C] and RVB2 [YPL235W] and SWR1 [YDR334W]) or (INO80 [YGL150C] and RVB1 [YDR190C]) or (COX7 [YMR256C] and MCM3 [YEL032W] and MCM2 [YBL023C]) or (SSL2 [YIL143C] and QCR10 [YHR001W-A] and RAD3 [YER171W]) or (DBP5 [YOR046C] and RAD3 [YER171W]) or (BRR2 [YER172C] and PRP28 [YDR243C]) or (COX6 [YHR051W] and COX9 [YDL067C] and COX12 [YLR038C]) or (COX1 [Q0045] and ATP2 [YJR121W]) or (LHS1 [YKL073W] and KAR2 [YJL034W]) or (COX7 [YMR256C] and MCM5 [YLR274W]) or (COX6 [YHR051W] and AFG2 [YLR397C] and COX12 [YLR038C]) or (MCM4 [YPR019W] and COX7 [YMR256C]) or YND1 [YER005W] or YCF1 [YDR135C] or DED1 [YOR204W] or ENA2 [YDR039C] or DBP3 [YGL078C] or PCA1 [YBR295W] or ENA1 [YDR040C] or CHL1 [YPL008W] or FUN30 [YAL019W] or DBP8 [YHR169W] or YRF1-3 [YGR296W] or DBP1 [YPL119C] or HAS1 [YMR290C] or YLR419W or STE6 [YKL209C] or YRF1-2 [YER190W] or YIL177C or HMI1 [YOL095C] or YLL066C or PRP22 [YER013W] or ROK1 [YGL171W] or STH1 [YIL126W] or SPB4 [YFL002C] or VMA1 [YDL185W] or SPF1 [YEL031W] or SKI2 [YLR398C] or YRF1-5 [YLR467W] or PMA1 [YGL008C] or PMA2 [YPL036W] or PRP43 [YGL120C] or SSB1 [YDL229W] or DRS1 [YLL008W] or CDC48 [YDL126C] or RAD26 [YJR035W] or YJL225C or YRF1-4 [YLR466W] or YPR204W or CCC2 [YDR270W] or DNA2 [YHR164C] or ECM32 [YER176W] or RAD54 [YGL163C] or YRF1-7 [YPL283C] or PMR1 [YGL167C] or HCA4 [YJL033W] or YBT1 [YLL048C] or RRM3 [YHR031C] or YPK9 [YOR291W] or YLL067C or PIF1 [YML061C] or TIF1 [YKR059W] or YRF1-6 [YNL339C] or YRF1-1 [YDR545W] or SLH1 [YGR271W] or TIF2 [YJL138C] or DBP10 [YDL031W] or SSB2 [YNL209W] or YEL077C or SUV3 [YPL029W] or COQ6 [YGR255C] or YML133C or YRF1-8 [YOR396W] or SGS1 [YMR190C] or SUB2 [YDL084W] or DBP6 [YNR038W] or RRP3 [YHR065C] or DBP2 [YNL112W] or HCS1 [YKL017C] or MRH4 [YGL064C] or MSS116 [YDR194C] or ECM16 [YMR128W]
   Note: added for FA ester pathways (PR #190)

117. hexyl acetate transport, mitochondrial
   hexyl acetate [mitochondrion] → hexyl acetate [cytoplasm]
   Genes: (COX9 [YDL067C] and COX3 [Q0275] and COX12 [YLR038C] and COX13 [YGL191W] and COX2 [Q0250] and COX1 [Q0045] and COX4 [YGL187C]) or (QCR10 [YHR001W-A] and COX3 [Q0275] and COX2 [Q0250]) or (COX3 [Q0275] and COX12 [YLR038C] and COX2 [Q0250] and COX6 [YHR051W] and COX1 [Q0045]) or (COX9 [YDL067C] and COX3 [Q0275] and COX12 [YLR038C] and COX2 [Q0250] and COX8 [YLR395C]) or (COX9 [YDL067C] and COX3 [Q0275] and COX12 [YLR038C] and COX2 [Q0250] and COX7 [YMR256C]) or (COX5A [YNL052W] and COX9 [YDL067C] and COX3 [Q0275] and COX12 [YLR038C] and COX2 [Q0250]) or (DHH1 [YDL160C] and COX3 [Q0275]) or (SSL2 [YIL143C] and RAD3 [YER171W] and COX3 [Q0275] and COX7 [YMR256C]) or (MCM6 [YGL201C] and COX7 [YMR256C] and MCM2 [YBL023C]) or (MCM7 [YBR202W] and COX7 [YMR256C] and MCM2 [YBL023C]) or (DHR2 [YKL078W] and FAL1 [YDR021W]) or (RVB1 [YDR190C] and RVB2 [YPL235W] and SWR1 [YDR334W]) or (INO80 [YGL150C] and RVB1 [YDR190C]) or (COX7 [YMR256C] and MCM3 [YEL032W] and MCM2 [YBL023C]) or (SSL2 [YIL143C] and QCR10 [YHR001W-A] and RAD3 [YER171W]) or (DBP5 [YOR046C] and RAD3 [YER171W]) or (BRR2 [YER172C] and PRP28 [YDR243C]) or (COX6 [YHR051W] and COX9 [YDL067C] and COX12 [YLR038C]) or (COX1 [Q0045] and ATP2 [YJR121W]) or (LHS1 [YKL073W] and KAR2 [YJL034W]) or (COX7 [YMR256C] and MCM5 [YLR274W]) or (COX6 [YHR051W] and AFG2 [YLR397C] and COX12 [YLR038C]) or (MCM4 [YPR019W] and COX7 [YMR256C]) or YND1 [YER005W] or YCF1 [YDR135C] or DED1 [YOR204W] or ENA2 [YDR039C] or DBP3 [YGL078C] or PCA1 [YBR295W] or ENA1 [YDR040C] or CHL1 [YPL008W] or FUN30 [YAL019W] or DBP8 [YHR169W] or YRF1-3 [YGR296W] or DBP1 [YPL119C] or HAS1 [YMR290C] or YLR419W or STE6 [YKL209C] or YRF1-2 [YER190W] or YIL177C or HMI1 [YOL095C] or YLL066C or PRP22 [YER013W] or ROK1 [YGL171W] or STH1 [YIL126W] or SPB4 [YFL002C] or VMA1 [YDL185W] or SPF1 [YEL031W] or SKI2 [YLR398C] or YRF1-5 [YLR467W] or PMA1 [YGL008C] or PMA2 [YPL036W] or PRP43 [YGL120C] or SSB1 [YDL229W] or DRS1 [YLL008W] or CDC48 [YDL126C] or RAD26 [YJR035W] or YJL225C or YRF1-4 [YLR466W] or YPR204W or CCC2 [YDR270W] or DNA2 [YHR164C] or ECM32 [YER176W] or RAD54 [YGL163C] or YRF1-7 [YPL283C] or PMR1 [YGL167C] or HCA4 [YJL033W] or YBT1 [YLL048C] or RRM3 [YHR031C] or YPK9 [YOR291W] or YLL067C or PIF1 [YML061C] or TIF1 [YKR059W] or YRF1-6 [YNL339C] or YRF1-1 [YDR545W] or SLH1 [YGR271W] or TIF2 [YJL138C] or DBP10 [YDL031W] or SSB2 [YNL209W] or YEL077C or SUV3 [YPL029W] or COQ6 [YGR255C] or YML133C or YRF1-8 [YOR396W] or SGS1 [YMR190C] or SUB2 [YDL084W] or DBP6 [YNR038W] or RRP3 [YHR065C] or DBP2 [YNL112W] or HCS1 [YKL017C] or MRH4 [YGL064C] or MSS116 [YDR194C] or ECM16 [YMR128W]
   Note: added for FA ester pathways (PR #190)

118. ethyl decanoate transport, mitochondrial
   ethyl decanoate [mitochondrion] → ethyl decanoate [cytoplasm]
   Genes: (COX9 [YDL067C] and COX3 [Q0275] and COX12 [YLR038C] and COX13 [YGL191W] and COX2 [Q0250] and COX1 [Q0045] and COX4 [YGL187C]) or (QCR10 [YHR001W-A] and COX3 [Q0275] and COX2 [Q0250]) or (COX3 [Q0275] and COX12 [YLR038C] and COX2 [Q0250] and COX6 [YHR051W] and COX1 [Q0045]) or (COX9 [YDL067C] and COX3 [Q0275] and COX12 [YLR038C] and COX2 [Q0250] and COX8 [YLR395C]) or (COX9 [YDL067C] and COX3 [Q0275] and COX12 [YLR038C] and COX2 [Q0250] and COX7 [YMR256C]) or (COX5A [YNL052W] and COX9 [YDL067C] and COX3 [Q0275] and COX12 [YLR038C] and COX2 [Q0250]) or (DHH1 [YDL160C] and COX3 [Q0275]) or (SSL2 [YIL143C] and RAD3 [YER171W] and COX3 [Q0275] and COX7 [YMR256C]) or (MCM6 [YGL201C] and COX7 [YMR256C] and MCM2 [YBL023C]) or (MCM7 [YBR202W] and COX7 [YMR256C] and MCM2 [YBL023C]) or (DHR2 [YKL078W] and FAL1 [YDR021W]) or (RVB1 [YDR190C] and RVB2 [YPL235W] and SWR1 [YDR334W]) or (INO80 [YGL150C] and RVB1 [YDR190C]) or (COX7 [YMR256C] and MCM3 [YEL032W] and MCM2 [YBL023C]) or (SSL2 [YIL143C] and QCR10 [YHR001W-A] and RAD3 [YER171W]) or (DBP5 [YOR046C] and RAD3 [YER171W]) or (BRR2 [YER172C] and PRP28 [YDR243C]) or (COX6 [YHR051W] and COX9 [YDL067C] and COX12 [YLR038C]) or (COX1 [Q0045] and ATP2 [YJR121W]) or (LHS1 [YKL073W] and KAR2 [YJL034W]) or (COX7 [YMR256C] and MCM5 [YLR274W]) or (COX6 [YHR051W] and AFG2 [YLR397C] and COX12 [YLR038C]) or (MCM4 [YPR019W] and COX7 [YMR256C]) or YND1 [YER005W] or YCF1 [YDR135C] or DED1 [YOR204W] or ENA2 [YDR039C] or DBP3 [YGL078C] or PCA1 [YBR295W] or ENA1 [YDR040C] or CHL1 [YPL008W] or FUN30 [YAL019W] or DBP8 [YHR169W] or YRF1-3 [YGR296W] or DBP1 [YPL119C] or HAS1 [YMR290C] or YLR419W or STE6 [YKL209C] or YRF1-2 [YER190W] or YIL177C or HMI1 [YOL095C] or YLL066C or PRP22 [YER013W] or ROK1 [YGL171W] or STH1 [YIL126W] or SPB4 [YFL002C] or VMA1 [YDL185W] or SPF1 [YEL031W] or SKI2 [YLR398C] or YRF1-5 [YLR467W] or PMA1 [YGL008C] or PMA2 [YPL036W] or PRP43 [YGL120C] or SSB1 [YDL229W] or DRS1 [YLL008W] or CDC48 [YDL126C] or RAD26 [YJR035W] or YJL225C or YRF1-4 [YLR466W] or YPR204W or CCC2 [YDR270W] or DNA2 [YHR164C] or ECM32 [YER176W] or RAD54 [YGL163C] or YRF1-7 [YPL283C] or PMR1 [YGL167C] or HCA4 [YJL033W] or YBT1 [YLL048C] or RRM3 [YHR031C] or YPK9 [YOR291W] or YLL067C or PIF1 [YML061C] or TIF1 [YKR059W] or YRF1-6 [YNL339C] or YRF1-1 [YDR545W] or SLH1 [YGR271W] or TIF2 [YJL138C] or DBP10 [YDL031W] or SSB2 [YNL209W] or YEL077C or SUV3 [YPL029W] or COQ6 [YGR255C] or YML133C or YRF1-8 [YOR396W] or SGS1 [YMR190C] or SUB2 [YDL084W] or DBP6 [YNR038W] or RRP3 [YHR065C] or DBP2 [YNL112W] or HCS1 [YKL017C] or MRH4 [YGL064C] or MSS116 [YDR194C] or ECM16 [YMR128W]
   Note: added for FA ester pathways (PR #190)

119. ethyl acetate transport, mitochondrial
   ethyl acetate [mitochondrion] → ethyl acetate [cytoplasm]
   Genes: (COX9 [YDL067C] and COX3 [Q0275] and COX12 [YLR038C] and COX13 [YGL191W] and COX2 [Q0250] and COX1 [Q0045] and COX4 [YGL187C]) or (QCR10 [YHR001W-A] and COX3 [Q0275] and COX2 [Q0250]) or (COX3 [Q0275] and COX12 [YLR038C] and COX2 [Q0250] and COX6 [YHR051W] and COX1 [Q0045]) or (COX9 [YDL067C] and COX3 [Q0275] and COX12 [YLR038C] and COX2 [Q0250] and COX8 [YLR395C]) or (COX9 [YDL067C] and COX3 [Q0275] and COX12 [YLR038C] and COX2 [Q0250] and COX7 [YMR256C]) or (COX5A [YNL052W] and COX9 [YDL067C] and COX3 [Q0275] and COX12 [YLR038C] and COX2 [Q0250]) or (DHH1 [YDL160C] and COX3 [Q0275]) or (SSL2 [YIL143C] and RAD3 [YER171W] and COX3 [Q0275] and COX7 [YMR256C]) or (MCM6 [YGL201C] and COX7 [YMR256C] and MCM2 [YBL023C]) or (MCM7 [YBR202W] and COX7 [YMR256C] and MCM2 [YBL023C]) or (DHR2 [YKL078W] and FAL1 [YDR021W]) or (RVB1 [YDR190C] and RVB2 [YPL235W] and SWR1 [YDR334W]) or (INO80 [YGL150C] and RVB1 [YDR190C]) or (COX7 [YMR256C] and MCM3 [YEL032W] and MCM2 [YBL023C]) or (SSL2 [YIL143C] and QCR10 [YHR001W-A] and RAD3 [YER171W]) or (DBP5 [YOR046C] and RAD3 [YER171W]) or (BRR2 [YER172C] and PRP28 [YDR243C]) or (COX6 [YHR051W] and COX9 [YDL067C] and COX12 [YLR038C]) or (COX1 [Q0045] and ATP2 [YJR121W]) or (LHS1 [YKL073W] and KAR2 [YJL034W]) or (COX7 [YMR256C] and MCM5 [YLR274W]) or (COX6 [YHR051W] and AFG2 [YLR397C] and COX12 [YLR038C]) or (MCM4 [YPR019W] and COX7 [YMR256C]) or YND1 [YER005W] or YCF1 [YDR135C] or DED1 [YOR204W] or ENA2 [YDR039C] or DBP3 [YGL078C] or PCA1 [YBR295W] or ENA1 [YDR040C] or CHL1 [YPL008W] or FUN30 [YAL019W] or DBP8 [YHR169W] or YRF1-3 [YGR296W] or DBP1 [YPL119C] or HAS1 [YMR290C] or YLR419W or STE6 [YKL209C] or YRF1-2 [YER190W] or YIL177C or HMI1 [YOL095C] or YLL066C or PRP22 [YER013W] or ROK1 [YGL171W] or STH1 [YIL126W] or SPB4 [YFL002C] or VMA1 [YDL185W] or SPF1 [YEL031W] or SKI2 [YLR398C] or YRF1-5 [YLR467W] or PMA1 [YGL008C] or PMA2 [YPL036W] or PRP43 [YGL120C] or SSB1 [YDL229W] or DRS1 [YLL008W] or CDC48 [YDL126C] or RAD26 [YJR035W] or YJL225C or YRF1-4 [YLR466W] or YPR204W or CCC2 [YDR270W] or DNA2 [YHR164C] or ECM32 [YER176W] or RAD54 [YGL163C] or YRF1-7 [YPL283C] or PMR1 [YGL167C] or HCA4 [YJL033W] or YBT1 [YLL048C] or RRM3 [YHR031C] or YPK9 [YOR291W] or YLL067C or PIF1 [YML061C] or TIF1 [YKR059W] or YRF1-6 [YNL339C] or YRF1-1 [YDR545W] or SLH1 [YGR271W] or TIF2 [YJL138C] or DBP10 [YDL031W] or SSB2 [YNL209W] or YEL077C or SUV3 [YPL029W] or COQ6 [YGR255C] or YML133C or YRF1-8 [YOR396W] or SGS1 [YMR190C] or SUB2 [YDL084W] or DBP6 [YNR038W] or RRP3 [YHR065C] or DBP2 [YNL112W] or HCS1 [YKL017C] or MRH4 [YGL064C] or MSS116 [YDR194C] or ECM16 [YMR128W]
   Note: added for FA ester pathways (PR #190)

120. 1-propyl alcohol transport, mitochondrial
   propanol [mitochondrion] ⇌ propanol [cytoplasm]
   Genes: (COX9 [YDL067C] and COX3 [Q0275] and COX12 [YLR038C] and COX13 [YGL191W] and COX2 [Q0250] and COX1 [Q0045] and COX4 [YGL187C]) or (QCR10 [YHR001W-A] and COX3 [Q0275] and COX2 [Q0250]) or (COX3 [Q0275] and COX12 [YLR038C] and COX2 [Q0250] and COX6 [YHR051W] and COX1 [Q0045]) or (COX9 [YDL067C] and COX3 [Q0275] and COX12 [YLR038C] and COX2 [Q0250] and COX8 [YLR395C]) or (COX9 [YDL067C] and COX3 [Q0275] and COX12 [YLR038C] and COX2 [Q0250] and COX7 [YMR256C]) or (COX5A [YNL052W] and COX9 [YDL067C] and COX3 [Q0275] and COX12 [YLR038C] and COX2 [Q0250]) or (DHH1 [YDL160C] and COX3 [Q0275]) or (SSL2 [YIL143C] and RAD3 [YER171W] and COX3 [Q0275] and COX7 [YMR256C]) or (MCM6 [YGL201C] and COX7 [YMR256C] and MCM2 [YBL023C]) or (MCM7 [YBR202W] and COX7 [YMR256C] and MCM2 [YBL023C]) or (DHR2 [YKL078W] and FAL1 [YDR021W]) or (RVB1 [YDR190C] and RVB2 [YPL235W] and SWR1 [YDR334W]) or (INO80 [YGL150C] and RVB1 [YDR190C]) or (COX7 [YMR256C] and MCM3 [YEL032W] and MCM2 [YBL023C]) or (SSL2 [YIL143C] and QCR10 [YHR001W-A] and RAD3 [YER171W]) or (DBP5 [YOR046C] and RAD3 [YER171W]) or (BRR2 [YER172C] and PRP28 [YDR243C]) or (COX6 [YHR051W] and COX9 [YDL067C] and COX12 [YLR038C]) or (COX1 [Q0045] and ATP2 [YJR121W]) or (LHS1 [YKL073W] and KAR2 [YJL034W]) or (COX7 [YMR256C] and MCM5 [YLR274W]) or (COX6 [YHR051W] and AFG2 [YLR397C] and COX12 [YLR038C]) or (MCM4 [YPR019W] and COX7 [YMR256C]) or YND1 [YER005W] or YCF1 [YDR135C] or DED1 [YOR204W] or ENA2 [YDR039C] or DBP3 [YGL078C] or PCA1 [YBR295W] or ENA1 [YDR040C] or CHL1 [YPL008W] or FUN30 [YAL019W] or DBP8 [YHR169W] or YRF1-3 [YGR296W] or DBP1 [YPL119C] or HAS1 [YMR290C] or YLR419W or STE6 [YKL209C] or YRF1-2 [YER190W] or YIL177C or HMI1 [YOL095C] or YLL066C or PRP22 [YER013W] or ROK1 [YGL171W] or STH1 [YIL126W] or SPB4 [YFL002C] or VMA1 [YDL185W] or SPF1 [YEL031W] or SKI2 [YLR398C] or YRF1-5 [YLR467W] or PMA1 [YGL008C] or PMA2 [YPL036W] or PRP43 [YGL120C] or SSB1 [YDL229W] or DRS1 [YLL008W] or CDC48 [YDL126C] or RAD26 [YJR035W] or YJL225C or YRF1-4 [YLR466W] or YPR204W or CCC2 [YDR270W] or DNA2 [YHR164C] or ECM32 [YER176W] or RAD54 [YGL163C] or YRF1-7 [YPL283C] or PMR1 [YGL167C] or HCA4 [YJL033W] or YBT1 [YLL048C] or RRM3 [YHR031C] or YPK9 [YOR291W] or YLL067C or PIF1 [YML061C] or TIF1 [YKR059W] or YRF1-6 [YNL339C] or YRF1-1 [YDR545W] or SLH1 [YGR271W] or TIF2 [YJL138C] or DBP10 [YDL031W] or SSB2 [YNL209W] or YEL077C or SUV3 [YPL029W] or COQ6 [YGR255C] or YML133C or YRF1-8 [YOR396W] or SGS1 [YMR190C] or SUB2 [YDL084W] or DBP6 [YNR038W] or RRP3 [YHR065C] or DBP2 [YNL112W] or HCS1 [YKL017C] or MRH4 [YGL064C] or MSS116 [YDR194C] or ECM16 [YMR128W]
   Note: added for FA ester pathways (PR #190)

121. methionol transport, mitochondrial
   methionol [mitochondrion] ⇌ methionol [cytoplasm]
   Genes: (COX9 [YDL067C] and COX3 [Q0275] and COX12 [YLR038C] and COX13 [YGL191W] and COX2 [Q0250] and COX1 [Q0045] and COX4 [YGL187C]) or (QCR10 [YHR001W-A] and COX3 [Q0275] and COX2 [Q0250]) or (COX3 [Q0275] and COX12 [YLR038C] and COX2 [Q0250] and COX6 [YHR051W] and COX1 [Q0045]) or (COX9 [YDL067C] and COX3 [Q0275] and COX12 [YLR038C] and COX2 [Q0250] and COX8 [YLR395C]) or (COX9 [YDL067C] and COX3 [Q0275] and COX12 [YLR038C] and COX2 [Q0250] and COX7 [YMR256C]) or (COX5A [YNL052W] and COX9 [YDL067C] and COX3 [Q0275] and COX12 [YLR038C] and COX2 [Q0250]) or (DHH1 [YDL160C] and COX3 [Q0275]) or (SSL2 [YIL143C] and RAD3 [YER171W] and COX3 [Q0275] and COX7 [YMR256C]) or (MCM6 [YGL201C] and COX7 [YMR256C] and MCM2 [YBL023C]) or (MCM7 [YBR202W] and COX7 [YMR256C] and MCM2 [YBL023C]) or (DHR2 [YKL078W] and FAL1 [YDR021W]) or (RVB1 [YDR190C] and RVB2 [YPL235W] and SWR1 [YDR334W]) or (INO80 [YGL150C] and RVB1 [YDR190C]) or (COX7 [YMR256C] and MCM3 [YEL032W] and MCM2 [YBL023C]) or (SSL2 [YIL143C] and QCR10 [YHR001W-A] and RAD3 [YER171W]) or (DBP5 [YOR046C] and RAD3 [YER171W]) or (BRR2 [YER172C] and PRP28 [YDR243C]) or (COX6 [YHR051W] and COX9 [YDL067C] and COX12 [YLR038C]) or (COX1 [Q0045] and ATP2 [YJR121W]) or (LHS1 [YKL073W] and KAR2 [YJL034W]) or (COX7 [YMR256C] and MCM5 [YLR274W]) or (COX6 [YHR051W] and AFG2 [YLR397C] and COX12 [YLR038C]) or (MCM4 [YPR019W] and COX7 [YMR256C]) or YND1 [YER005W] or YCF1 [YDR135C] or DED1 [YOR204W] or ENA2 [YDR039C] or DBP3 [YGL078C] or PCA1 [YBR295W] or ENA1 [YDR040C] or CHL1 [YPL008W] or FUN30 [YAL019W] or DBP8 [YHR169W] or YRF1-3 [YGR296W] or DBP1 [YPL119C] or HAS1 [YMR290C] or YLR419W or STE6 [YKL209C] or YRF1-2 [YER190W] or YIL177C or HMI1 [YOL095C] or YLL066C or PRP22 [YER013W] or ROK1 [YGL171W] or STH1 [YIL126W] or SPB4 [YFL002C] or VMA1 [YDL185W] or SPF1 [YEL031W] or SKI2 [YLR398C] or YRF1-5 [YLR467W] or PMA1 [YGL008C] or PMA2 [YPL036W] or PRP43 [YGL120C] or SSB1 [YDL229W] or DRS1 [YLL008W] or CDC48 [YDL126C] or RAD26 [YJR035W] or YJL225C or YRF1-4 [YLR466W] or YPR204W or CCC2 [YDR270W] or DNA2 [YHR164C] or ECM32 [YER176W] or RAD54 [YGL163C] or YRF1-7 [YPL283C] or PMR1 [YGL167C] or HCA4 [YJL033W] or YBT1 [YLL048C] or RRM3 [YHR031C] or YPK9 [YOR291W] or YLL067C or PIF1 [YML061C] or TIF1 [YKR059W] or YRF1-6 [YNL339C] or YRF1-1 [YDR545W] or SLH1 [YGR271W] or TIF2 [YJL138C] or DBP10 [YDL031W] or SSB2 [YNL209W] or YEL077C or SUV3 [YPL029W] or COQ6 [YGR255C] or YML133C or YRF1-8 [YOR396W] or SGS1 [YMR190C] or SUB2 [YDL084W] or DBP6 [YNR038W] or RRP3 [YHR065C] or DBP2 [YNL112W] or HCS1 [YKL017C] or MRH4 [YGL064C] or MSS116 [YDR194C] or ECM16 [YMR128W]
   Note: added for FA ester pathways (PR #190)

Subsystem: Transport [c, m]